SRR9222310.asm1 (Gibbons-Lab/2021_microbiome_course_data): Selenoamino acid metabolism
Organism: an organism or community that the file does not name
4 reactions and 3 genes.
The model file names no subsystems; reactions are grouped by the subsystem or pathway that their identifiers have in BiGG, VMH, KEGG or MetaCyc, so a group may be only a fragment of its pathway.

1. Selenate adenylyltransferase, EC 2.7.7.4
   ATP + H+ + Selenate => Adenylylselenate + Diphosphate  (cytosol)
   Genes: k141_68_110

2. Adenylyl-selenate kinase, EC 2.7.1.25
   Adenylylselenate + ATP => 3'-Phosphoadenylylselenate + ADP + H+  (cytosol)
   Genes: k141_68_110

3. O3-Acetyl-L-serine acetate-lyase (adding hydrogen sulfide), cytosol, EC 2.5.1.47
   O-Acetyl-L-serine + Selenide => Acetate + Selenocysteine  (cytosol)
   Genes: k141_24_83

4. Selenocysteine lyase (nadph)
   NADPH + Selenocysteine => L-Alanine + NADP+ + Selenide  (cytosol)
   Genes: k141_47_13

Genes: k141_24_83, k141_68_110, k141_47_13